Glycolysis / Gluconeogenesis in Gardnerella vaginalis
Subsystem of 2702.299 (emmamglass/Gardnerella-Interactions), a genome-scale metabolic model of Gardnerella vaginalis. It holds 20 reactions and 32 genes.
The model file names no subsystems; reactions are grouped by the subsystem or pathway that their identifiers have in BiGG, VMH, KEGG or MetaCyc, so a group may be only a fragment of its pathway.
Identifiers like lru:HMPREF0538_21969 are KEGG genes, often of other species, which seem to stand in for this genome's matching genes.

1. (S)-Lactate:NAD+ oxidoreductase (rxn34240_c), EC 1.1.1.27
   L-Lactate + NAD ⇌ NADH + Pyruvate + H+  (cytosol)
   Genes: lru:HMPREF0538_21969 or lrr:N134_01005 or lrt:LRI_0694 or lre:Lreu_1394 or lrt:LRI_1194

2. pyruvate dehydrogenase E1 component alpha subunit (rxn31361_c), EC 1.2.4.1, 2.2.1.6, 4.1.1.1
   Pyruvate + TPP + H+ → 2-Hydroxyethyl-ThPP + CO2  (cytosol)
   Genes: lrr:N134_03475 or lre:Lreu_0631

3. 2-(alpha-Hydroxyethyl)thiamine diphosphate:lipoamide (rxn34254_c), EC 1.2.4.1
   Lipoamide + 2-Hydroxyethyl-ThPP ⇌ TPP + S-Acetyldihydrolipoamide  (cytosol)
   Genes: lrr:N134_03475 or lre:Lreu_0631

4. DIHYDLIPACETRANS-RXN (rxn38077_c), EC 2.3.1.12
   Dihydrolipoamide + Acetyl-CoA ⇌ CoA + S-Acetyldihydrolipoamide  (cytosol)
   Genes: lrr:N134_03480

5. ATP:pyruvate 2-O-phosphotransferase (rxn35242_c), EC 2.7.1.40
   ADP + Phosphoenolpyruvate + H+ ⇌ ATP + Pyruvate  (cytosol)
   Genes: lre:Lreu_0751

6. Triosephosphate Isomerase (rxn33035_c), EC 5.3.1.1
   Glyceraldehyde3-phosphate ⇌ Glycerone-phosphate  (cytosol)
   Genes: lrf:LAR_0383 or lre:Lreu_0171

7. ALCOHOL-DEHYDROG-RXN (rxn38034_c), EC 1.1.1.1, 1.1.1.71
   Ethanol + NAD ⇌ Acetaldehyde + NADH + H+  (cytosol)
   Genes: lre:Lreu_1589 or lpd:AYR62_14205 or lrt:LRI_0429 or lor:AYI71_04465 or lrr:N134_08195 or reh:H16_B1699

8. 3-phosphoglyceraldehyde dehydrogenase (rxn38113_c), EC 1.2.1.12, 1.2.1.59
   NAD + Phosphate + Glyceraldehyde3-phosphate ⇌ 1,3-Bisphospho-D-glycerate + NADH + H+  (cytosol)
   Genes: lor:AYI71_15655

9. 3-PGK (rxn38257_c), EC 2.7.2.3
   ATP + 3-Phosphoglycerate ⇌ ADP + 1,3-Bisphospho-D-glycerate  (cytosol)
   Genes: lrt:LRI_1546

10. ATP:alpha-D-glucose 6-phosphotransferase (rxn38359_c), EC 2.7.1.1, 2.7.1.2
   ATP + ALPHA-D-GLUCOSE ⇌ ADP + H+ + 6-O-phosphonato-alpha-D-glucopyranose  (cytosol)
   Genes: lrt:LRI_0764

11. RXN-6182 (rxn38399_c), EC 5.3.1.9
   6-O-phosphonato-alpha-D-glucopyranose ⇌ 6-O-phosphonato-beta-D-fructofuranose  (cytosol)
   Genes: lre:Lreu_0420 or lrt:LRI_1494

12. Protein-N(pai)-phosphohistidine:sugar N(pai)-phosphotransferase (rxn15363_c), EC 2.7.1.69
   Protein N-pros-phosphohistidine + ALPHA-D-GLUCOSE ⇌ Protein histidine + 6-O-phosphonato-alpha-D-glucopyranose  (cytosol)
   Genes: bip:Bint_2475

13. 2-Phospho-D-glycerate 2,3-phosphomutase (rxn35234_c), EC 5.4.2.1, 5.4.2.11, 5.4.2.12
   3-Phosphoglycerate ⇌ 2-Phospho-D-glycerate  (cytosol)
   Genes: saf:SULAZ_1525 or lre:Lreu_0291 or lor:AYI71_01575

14. 14-3-2-protein (rxn37953_c), EC 4.2.1.11
   2-Phospho-D-glycerate ⇌ H2O + Phosphoenolpyruvate  (cytosol)
   Genes: lrt:LRI_1544

15. Aldose 1-epimerase (rxn34185_c), EC 5.1.3.3
   D-Glucose ⇌ beta-D-Glucose  (cytosol)
   Genes: lru:HMPREF0538_20668 or synp:Syn7502_02178

16. Glucokinase (rxn33404_c), EC 2.7.1.1, 2.7.1.2
   ATP + beta-D-Glucose ⇌ ADP + H+ + beta-D-Glucose 6-phosphate  (cytosol)
   Genes: lrt:LRI_0764

17. Glucose-6-Phosphate Isomerase (rxn34220_c), EC 5.1.3.15, 5.3.1.9
   D-glucose-6-phosphate ⇌ beta-D-Glucose 6-phosphate  (cytosol)
   Genes: lre:Lreu_0420 or lrt:LRI_1494

18. Glucose-6-Phosphate Isomerase (rxn33486_c), EC 5.3.1.9
   beta-D-Glucose 6-phosphate ⇌ D-fructose-6-phosphate  (cytosol)
   Genes: lre:Lreu_0420 or lrt:LRI_1494

19. Phosphoglucomutase (rxn33867_c), EC 5.4.2.2, 5.4.2.5
   Glucose-1-phosphate ⇌ D-glucose-6-phosphate  (cytosol)
   Genes: lrt:LRI_1560 or scou:SCORR_v1c07590

20. Enzyme N6-(Dihydrolipoyl)Lysine:Nad+ Oxidoreductase; Dihydrolipoyl Dehydrogenase (rxn31329_c), EC 1.8.1.4
   Dihydrolipoamide-E + NAD ⇌ Enzyme N6-(lipoyl)lysine + NADH + H+  (cytosol)
   Genes: lre:Lreu_0634

Genes: lru:HMPREF0538_21969, lrr:N134_01005, lrt:LRI_0694, lre:Lreu_1394, lrt:LRI_1194, lrf:LAR_0383, lre:Lreu_0171, lre:Lreu_0420, lrt:LRI_1494, lre:Lreu_1589, lpd:AYR62_14205, lrt:LRI_0429, lor:AYI71_04465, lrr:N134_08195, reh:H16_B1699, lor:AYI71_15655, lrr:N134_03475, lre:Lreu_0631, lrt:LRI_0764, saf:SULAZ_1525, lre:Lreu_0291, lor:AYI71_01575, lru:HMPREF0538_20668, synp:Syn7502_02178, bip:Bint_2475, lrr:N134_03480, lre:Lreu_0751, lrt:LRI_1560, scou:SCORR_v1c07590, lre:Lreu_0634, lrt:LRI_1546, lrt:LRI_1544